Ascorbate and aldarate metabolism in Methanocella conradii (strain DSM 24694 / JCM 17849 / CGMCC 1.5162 / HZ254)
Subsystem of Path2Models BMID000000141674, a genome-scale metabolic model of Methanocella conradii (strain DSM 24694 / JCM 17849 / CGMCC 1.5162 / HZ254). It holds 1 reaction and 1 gene.
The model assigns no subsystems; reactions are grouped by the KEGG pathway of their KEGG reaction, so a group may be only a fragment of its pathway. Arrows are two-way because the pipeline did not curate directions.

1. UDP-glucose:NAD+ 6-oxidoreductase, EC 1.1.1.22
   H2O + UDP-D-glucose(2-) + 2 NAD(+) <=> 3 H(+) + 2 NADH(2-) + UDP-alpha-D-glucuronate(3-)  (intracellular)
   Genes: MTC_RS10655 [Mtc_2133]